Shewanella frigidimarina NCIMB 400 SEED model (ModelSEED/ProjectNotebooks): pyrimidine conversions
Organism: Shewanella frigidimarina NCIMB 400
29 reactions and 16 genes.

1. 2',3'-Cyclic UMP 3'-nucleotidohydrolase (rxn02522), EC 3.1.4.16
   H2O + 2',3'-Cyclic UMP -> 3'-UMP  (cytosol)
   Genes: peg.2253

2. ATP:CMP phosphotransferase (rxn00364), EC 2.7.4.14
   ATP + CMP <-> ADP + CDP  (cytosol)
   Genes: peg.2056

3. ATP:nucleoside-diphosphate phosphatransferase (rxn00409), EC 2.7.4.6
   ATP + CDP <-> ADP + CTP  (cytosol)
   Genes: peg.2324

4. UTP:ammonia ligase(ADP-forming) (rxn00410), EC 6.3.4.2
   ATP + NH3 + UTP <-> ADP + Phosphate + CTP + 2 H+  (cytosol)
   Genes: peg.1001

5. CTP aminohydrolase (rxn00407), EC 3.5.4.13
   H2O + CTP + H+ -> NH3 + UTP  (cytosol)
   Genes: peg.2170

6. ATP:nucleoside-diphosphate phosphatransferase (rxn00117), EC 2.7.4.6
   ATP + UDP <-> ADP + UTP  (cytosol)
   Genes: peg.2324

7. UTP:ammonia ligase(ADP-forming) (rxn00412), EC 6.3.4.2
   H2O + ATP + L-Glutamine + UTP -> ADP + Phosphate + L-Glutamate + CTP + 2 H+  (cytosol)
   Genes: peg.1001

8. ATP:nucleoside-diphosphate phosphatransferase (rxn00515), EC 2.7.4.6
   ATP + IDP <-> ADP + ITP  (cytosol)
   Genes: peg.2324

9. 2'-Deoxycytidine 5'-monophosphate phosphohydrolase (rxn01218), EC 3.1.3.5
   H2O + dCMP -> Phosphate + H+ + Deoxycytidine  (cytosol)
   Genes: (peg.1061) or (peg.2229)

10. Deoxycytidine aminohydrolase (rxn01800), EC 3.5.4.5
   H2O + H+ + Deoxycytidine -> NH3 + Deoxyuridine  (cytosol)
   Genes: peg.1579

11. ATP:deoxyuridine 5'-phosphotransferase (rxn01518), EC 2.7.1.21
   ATP + Deoxyuridine <-> ADP + dUMP  (cytosol)
   Genes: peg.2633

12. 5,10-Methylenetetrahydrofolate:dUMP C-methyltransferase (rxn01520), EC 2.1.1.45
   5-10-Methylenetetrahydrofolate + dUMP -> dTMP + Dihydrofolate  (cytosol)
   Genes: peg.2823

13. ATP:dTMP phosphotransferase (rxn01513), EC 2.7.4.9
   ATP + dTMP <-> ADP + dTDP  (cytosol)
   Genes: peg.2167

14. ATP:nucleoside-diphosphate phosphatransferase (rxn01512), EC 2.7.4.6
   ATP + dTDP <-> ADP + TTP  (cytosol)
   Genes: peg.2324

15. ATP:thymidine 5'-phosphotransferase (rxn01143), EC 2.7.1.21
   ATP + Thymidine <-> ADP + dTMP  (cytosol)
   Genes: peg.2633

16. Thymidylate 5'-phosphohydrolase (rxn01145), EC 3.1.3.5
   H2O + dTMP -> Phosphate + H+ + Thymidine  (cytosol)
   Genes: (peg.1061) or (peg.2229)

17. Thymidine:orthophosphate deoxyribosyltransferase (rxn01146), EC 2.4.2.4
   Phosphate + H+ + Thymidine <-> Thymine + deoxyribose-1-phosphate  (cytosol)
   Genes: peg.955

18. deoxyuridine:orthophosphate 2-deoxy-D-ribosyltransferase (rxn01799), EC 2.4.2.1
   Phosphate + H+ + Deoxyuridine <-> Uracil + deoxyribose-1-phosphate  (cytosol)
   Genes: peg.957

19. Uridine:orthophosphate ribosyltransferase (rxn01366), EC 2.4.2.3
   Phosphate + H+ + Uridine <-> Uracil + Ribose 1-phosphate  (cytosol)
   Genes: peg.3263

20. UMP:pyrophosphate phosphoribosyltransferase (rxn00711), EC 2.4.2.9
   Uracil + PRPP -> PPi + UMP  (cytosol)
   Genes: peg.1406

21. Uridine 5'-monophosphate phosphohydrolase (rxn00708), EC 3.1.3.5
   H2O + UMP -> Phosphate + H+ + Uridine  (cytosol)
   Genes: (peg.1061) or (peg.2229)

22. ATP:nucleoside-diphosphate phosphatransferase (rxn01678), EC 2.7.4.6
   ATP + dUDP <-> ADP + dUTP  (cytosol)
   Genes: peg.2324

23. 2',3'-Cyclic CMP 3'-nucleotidohydrolase (rxn02762), EC 3.1.4.16
   H2O + 2',3'-Cyclic CMP -> 3'-CMP  (cytosol)
   Genes: peg.2253

24. TRDR (rxn05289), EC 1.8.1.9
   NADPH + H+ + trdox <-> NADP + trdrd  (cytosol)
   Genes: peg.1868

25. ATP:CMP phosphotransferase (rxn01219), EC 2.7.4.14
   ATP + dCMP <-> ADP + dCDP  (cytosol)
   Genes: peg.2056

26. ATP:nucleoside-diphosphate phosphatransferase (rxn01673), EC 2.7.4.6
   ATP + dCDP <-> ADP + dCTP  (cytosol)
   Genes: peg.2324

27. dCTP aminohydrolase (rxn01672), EC 3.5.4.13
   H2O + H+ + dCTP -> NH3 + dUTP  (cytosol)
   Genes: peg.2170

28. Cytidine-5'-monophosphate phosphohydrolase (rxn00363), EC 3.1.3.5
   H2O + CMP -> Phosphate + H+ + Cytidine  (cytosol)
   Genes: (peg.1061) or (peg.2229)

29. Cytidine aminohydrolase (rxn01368), EC 3.5.4.5
   H2O + H+ + Cytidine -> NH3 + Uridine  (cytosol)
   Genes: peg.1579

Genes: peg.1061, peg.2229, peg.2167, peg.2253, peg.2056, peg.2324, peg.2823, peg.1579, peg.955, peg.2170, peg.2633, peg.3263, peg.1868, peg.1001, peg.1406, peg.957